Metabolic pathways - Corallococcus coralloides (part 5 of 8)
KEGG pathway ccx01100
Organism: Corallococcus coralloides (Prokaryotes > Bacteria > Myxococcota > Corallococcus)
Projected from a reference pathway through KEGG orthologs, so not all of it need apply to this organism.

## Further reactions
3-Hydroxypropionyl-CoA <=> Propenoyl-CoA. 3-Hydroxypropionyl-CoA <=> Propenoyl-CoA + H2O (R03045, EC 4.2.1.17). Catalysed by 3-hydroxyacyl-CoA dehydrogenase / enoyl-CoA hydratase / 3-hydroxybutyryl-CoA epimerase: fadJ1, fadJ.
Propenoyl-CoA <=> Propanoyl-CoA. Propanoyl-CoA + NADP+ <=> Propenoyl-CoA + NADPH + H+ (R00919, EC 1.3.1.84). Catalysed by acryloyl-coenzyme A reductase: adhP (COCOR_03605).
Propanoyl-CoA <=> (S)-Methylmalonyl-CoA. ATP + Propanoyl-CoA + HCO3- <=> ADP + Orthophosphate + (S)-Methylmalonyl-CoA (R01859, EC 6.4.1.3). Catalysed by propionyl-CoA carboxylase beta subunit: pccB (COCOR_01074).
(R)-Methylmalonyl-CoA <=> Succinyl-CoA (R00833, EC 5.4.99.2). Catalysed by methylmalonyl-CoA mutase: mutA (COCOR_06683), mutB (COCOR_06684).
trans,trans-Farnesyl diphosphate <=> Presqualene diphosphate. 2 trans,trans-Farnesyl diphosphate <=> Diphosphate + Presqualene diphosphate (R00702, EC 2.5.1.21, 2.5.1.96). Catalysed by farnesyl-diphosphate farnesyltransferase: COCOR_05517; 4,4'-diapophytoene synthase: crtB1 (COCOR_01776).
Presqualene diphosphate <=> Squalene. Presqualene diphosphate + NADPH + H+ <=> Diphosphate + Squalene + NADP+ (R02872, EC 2.5.1.21). Catalysed by farnesyl-diphosphate farnesyltransferase: COCOR_05517.
Squalene <=> (S)-2,3-Epoxysqualene. Squalene + Oxygen + [Reduced NADPH---hemoprotein reductase] <=> (S)-2,3-Epoxysqualene + [Oxidized NADPH---hemoprotein reductase] + H2O (R02874, EC 1.14.14.17). Catalysed by squalene monooxygenase: ubiF (COCOR_01775).
Long-chain trans-2-enoyl-[acyl-carrier protein] => Long-chain acyl-[acyl-carrier protein]. Long-chain acyl-[acyl-carrier protein] + NAD+ <=> Long-chain trans-2-enoyl-[acyl-carrier protein] + NADH + H+ (R13261, EC 1.3.1.118). Catalysed by meromycolic acid enoyl-[acyl-carrier protein] reductase: inhA (COCOR_06568).
Very-long-chain trans-2-enoyl-[acyl-carrier protein] => Very-long-chain acyl-[acyl-carrier protein]. Very-long-chain acyl-[acyl-carrier protein] + NAD+ <=> Very-long-chain trans-2-enoyl-[acyl-carrier protein] + NADH + H+ (R13265, EC 1.3.1.118). Catalysed by meromycolic acid enoyl-[acyl-carrier protein] reductase: inhA.
Ultra-long-chain mono-unsaturated trans-2-enoyl-[acyl-carrier protein] <=> Ultra-long-chain mono-unsaturated acyl-[acyl-carrier protein]. Ultra-long-chain mono-unsaturated acyl-[acyl-carrier protein] + NAD+ <=> Ultra-long-chain mono-unsaturated trans-2-enoyl-[acyl-carrier protein] + NADH + H+ (R13269, EC 1.3.1.118). Catalysed by meromycolic acid enoyl-[acyl-carrier protein] reductase: inhA.
Ultra-long-chain di-unsaturated trans-2-enoyl-[acyl-carrier protein] <=> Ultra-long-chain di-unsaturated acyl-[acyl-carrier protein]. Ultra-long-chain di-unsaturated acyl-[acyl-carrier protein] + NAD+ <=> Ultra-long-chain di-unsaturated trans-2-enoyl-[acyl-carrier protein] + NADH + H+ (R13273, EC 1.3.1.118). Catalysed by meromycolic acid enoyl-[acyl-carrier protein] reductase: inhA.
2-Hydroxymuconate semialdehyde <=> 2-Hydroxymuconate. 2-Hydroxymuconate semialdehyde + NAD+ + H2O <=> 2-Hydroxymuconate + NADH + H+ (R02762, EC 1.2.1.85). Catalysed by aminomuconate-semialdehyde/2-hydroxymuconate-6-semialdehyde dehydrogenase: amnC.
2-Hydroxymuconate <=> gamma-Oxalocrotonate (R03966, EC 5.3.2.6). Catalysed by 4-oxalocrotonate tautomerase: ydcE (COCOR_03577).
gamma-Oxalocrotonate <=> 2-Hydroxy-2,4-pentadienoate. gamma-Oxalocrotonate <=> 2-Hydroxy-2,4-pentadienoate + CO2 (R02602, EC 4.1.1.77). Catalysed by 2-oxo-3-hexenedioate decarboxylase: dmpH (COCOR_00872).
2-Hydroxy-5-methyl-cis,cis-muconic semialdehyde <=> 2-Hydroxy-5-methyl-cis,cis-muconate. 2-Hydroxy-5-methyl-cis,cis-muconic semialdehyde + NAD+ + H2O <=> 2-Hydroxy-5-methyl-cis,cis-muconate + NADH + H+ (R05353, EC 1.2.1.85). Catalysed by aminomuconate-semialdehyde/2-hydroxymuconate-6-semialdehyde dehydrogenase: amnC.
2-Hydroxy-5-methyl-cis,cis-muconate <=> 2-Oxo-5-methyl-cis-muconate (R05389, EC 5.3.2.6). Catalysed by 4-oxalocrotonate tautomerase: ydcE.
2-Oxo-5-methyl-cis-muconate <=> 2-Hydroxy-cis-hex-2,4-dienoate. 2-Oxo-5-methyl-cis-muconate <=> 2-Hydroxy-cis-hex-2,4-dienoate + CO2 (R05374, EC 4.1.1.77). Catalysed by 2-oxo-3-hexenedioate decarboxylase: dmpH.
OPC8-CoA <=> trans-2-Enoyl-OPC8-CoA. OPC8-CoA + FAD <=> trans-2-Enoyl-OPC8-CoA + FADH2 (R07888, EC 1.3.3.6). Catalysed by acyl-CoA oxidase: mmgC3.
3-Oxo-OPC8-CoA <=> OPC6-CoA. OPC6-CoA + Acetyl-CoA <=> CoA + 3-Oxo-OPC8-CoA (R07891, EC 2.3.1.16). Catalysed by acetyl-CoA acyltransferase: fadI, fadA2.
OPC6-CoA <=> trans-2-Enoyl-OPC6-CoA. OPC6-CoA + FAD <=> trans-2-Enoyl-OPC6-CoA + FADH2 (R07892, EC 1.3.3.6). Catalysed by acyl-CoA oxidase: mmgC3.
3-Oxo-OPC6-CoA <=> OPC4-CoA. OPC4-CoA + Acetyl-CoA <=> CoA + 3-Oxo-OPC6-CoA (R07895, EC 2.3.1.16). Catalysed by acetyl-CoA acyltransferase: fadI, fadA2.
OPC4-CoA <=> trans-2-Enoyl-OPC4-CoA. OPC4-CoA + FAD <=> trans-2-Enoyl-OPC4-CoA + FADH2 (R07896, EC 1.3.3.6). Catalysed by acyl-CoA oxidase: mmgC3.
3-Oxo-OPC4-CoA <=> (+)-7-Isojasmonic acid CoA. (+)-7-Isojasmonic acid CoA + Acetyl-CoA <=> CoA + 3-Oxo-OPC4-CoA (R07899, EC 2.3.1.16). Catalysed by acetyl-CoA acyltransferase: fadI, fadA2.
2-Oxoglutarate <=> L-Glutamate. L-Glutamate + NADP+ + H2O <=> 2-Oxoglutarate + Ammonia + NADPH + H+ (R00248, EC 1.4.1.13, 1.4.1.3). Catalysed by glutamate dehydrogenase (NAD(P)+): gdhA1 (COCOR_03572), gdhA (COCOR_06398); glutamate synthase (NADPH) large chain: gltB1 (COCOR_00944); glutamate synthase (NADPH) small chain: gltB (COCOR_00943).
D-Erythrose 4-phosphate + Glycerone phosphate <=> Sedoheptulose 1,7-bisphosphate. Sedoheptulose 1,7-bisphosphate <=> Glycerone phosphate + D-Erythrose 4-phosphate (R01829, EC 4.1.2.13). Catalysed by fructose-bisphosphate aldolase, class I: COCOR_01449; fructose-bisphosphate aldolase, class I: fba2.
Pyruvate <=> (S)-2-Acetolactate. (S)-2-Acetolactate + CO2 <=> 2 Pyruvate (R00226, EC 2.2.1.6). Catalysed by acetolactate synthase I/II/III large subunit: alsS (COCOR_02279), ilvB (COCOR_03787).
2-Oxobutanoate <=> (S)-2-Aceto-2-hydroxybutanoate. Pyruvate + 2-Oxobutanoate <=> (S)-2-Aceto-2-hydroxybutanoate + CO2 (R08648, EC 2.2.1.6). Catalysed by acetolactate synthase I/II/III large subunit: alsS, ilvB.
(S)-3-Methyl-2-oxopentanoic acid <=> L-Isoleucine. L-Isoleucine + 2-Oxoglutarate <=> (S)-3-Methyl-2-oxopentanoic acid + L-Glutamate (R02199, EC 2.6.1.42). Catalysed by branched-chain amino acid aminotransferase: ilvE.
5-Oxopentanoate <=> Glutarate. 5-Oxopentanoate + NAD+ + H2O <=> Glutarate + NADH + H+ (R02401, EC 1.2.1.20). Catalysed by succinate-semialdehyde dehydrogenase / glutarate-semialdehyde dehydrogenase: gabD1 (COCOR_00520).
Glutaryl-CoA <=> Crotonoyl-CoA. Glutaryl-CoA + Electron-transferring flavoprotein <=> Crotonoyl-CoA + Reduced electron-transferring flavoprotein + CO2 (R02488, EC 1.3.8.6). Catalysed by glutaryl-CoA dehydrogenase: bcd (COCOR_01318).
L-Lysine <=> D-Lysine (R00460, EC 5.1.1.10). Catalysed by amino-acid racemase: ygeA (COCOR_03243).
L-2-Aminoadipate <=> 2-Oxoadipate. L-2-Aminoadipate + 2-Oxoglutarate <=> 2-Oxoadipate + L-Glutamate (R01939, EC 2.6.1.39). Catalysed by 2-aminoadipate transaminase: lysN.
D-Glycerate <=> 2-Phospho-D-glycerate. D-Glycerate + ATP <=> 2-Phospho-D-glycerate + ADP (R08572, EC 2.7.1.165). Catalysed by glycerate 2-kinase: glxK (COCOR_06066).
Uridine <=> alpha-D-Ribose 1-phosphate. Uridine + Orthophosphate <=> Uracil + alpha-D-Ribose 1-phosphate (R01876, EC 2.4.2.2). Catalysed by pyrimidine-nucleoside phosphorylase: pdp (COCOR_06187).
D-Ribulose 1-phosphate <=> Glycerone phosphate. D-Ribulose 1-phosphate <=> Glycerone phosphate + Glycolaldehyde (R12696, EC 4.1.2.17). Catalysed by L-fuculose-phosphate aldolase: fucA (COCOR_06999).
(GlcN)1 (Ino(acyl)-P)1 (Man)2 (EtN)1 (P)1 <=> (GlcN)1 (Ino(acyl)-P)1 (Man)3 (EtN)1 (P)1. Dolichyl phosphate D-mannose + G00148 <=> Dolichyl phosphate + G00149 (R05922, EC 2.4.1.-). Catalysed by GPI mannosyltransferase 3: COCOR_07139.
2-Methoxy-6-all-trans-polyprenyl-1,4-benzoquinol <=> 5-Methoxy-2-methyl-3-(all-trans-polyprenyl)benzene-1,4-diol. S-Adenosyl-L-methionine + 2-Methoxy-6-all-trans-polyprenyl-1,4-benzoquinol <=> S-Adenosyl-L-homocysteine + 5-Methoxy-2-methyl-3-(all-trans-polyprenyl)benzene-1,4-diol (R09737, EC 2.1.1.201). Catalysed by demethylmenaquinone methyltransferase / 2-methoxy-6-polyprenyl-1,4-benzoquinol methylase: ubiE.
Cob(II)yrinate a,c diamide <=> Adenosyl cobyrinate a,c diamide. 2 ATP + 2 Cob(II)yrinate a,c diamide + [Reduced NADPH---hemoprotein reductase] <=> 2 Triphosphate + 2 Adenosyl cobyrinate a,c diamide + [Oxidized NADPH---hemoprotein reductase] (R12184, EC 2.5.1.17). Catalysed by cob(I)alamin adenosyltransferase: yvqK (COCOR_06487).
trans-Cinnamate <=> cis-3-(3-Carboxyethenyl)-3,5-cyclohexadiene-1,2-diol. trans-Cinnamate + Oxygen + NADH + H+ <=> cis-3-(3-Carboxyethenyl)-3,5-cyclohexadiene-1,2-diol + NAD+ (R06783, EC 1.14.12.19). Catalysed by 3-phenylpropionate/trans-cinnamate dioxygenase ferredoxin component: hcaC (COCOR_05289).
trans-3-Hydroxycinnamate <=> trans-2,3-Dihydroxycinnamate. trans-3-Hydroxycinnamate + Oxygen + NADH + H+ <=> trans-2,3-Dihydroxycinnamate + H2O + NAD+ (R06787, EC 1.14.13.127). Catalysed by 3-(3-hydroxy-phenyl)propionate hydroxylase: mhpA (COCOR_04507).
4-Methylbenzyl alcohol <=> p-Tolualdehyde. 4-Methylbenzyl alcohol + NAD+ <=> p-Tolualdehyde + NADH + H+ (R05282, EC 1.1.1.90). Catalysed by aryl-alcohol dehydrogenase: xylB (COCOR_06988).
2-Methylbenzyl alcohol <=> 2-Methylbenzaldehyde. 2-Methylbenzyl alcohol + NAD+ <=> 2-Methylbenzaldehyde + NADH + H+ (R05348, EC 1.1.1.90). Catalysed by aryl-alcohol dehydrogenase: xylB.
3-Methylbenzyl alcohol <=> 3-Methylbenzaldehyde. 3-Methylbenzyl alcohol + NAD+ <=> 3-Methylbenzaldehyde + NADH + H+ (R05347, EC 1.1.1.90). Catalysed by aryl-alcohol dehydrogenase: xylB.
5-Carboxy-2-pentenoyl-CoA <=> (3S)-3-Hydroxyadipyl-CoA. 5-Carboxy-2-pentenoyl-CoA + H2O <=> (3S)-3-Hydroxyadipyl-CoA (R06942, EC 4.2.1.17). Catalysed by 3-hydroxyacyl-CoA dehydrogenase / enoyl-CoA hydratase / 3-hydroxybutyryl-CoA epimerase: fadJ1, fadJ.
(3S)-3-Hydroxyadipyl-CoA <=> 3-Oxoadipyl-CoA. (3S)-3-Hydroxyadipyl-CoA + NAD+ <=> 3-Oxoadipyl-CoA + NADH + H+ (R06941, EC 1.1.1.157, 1.1.1.35). Catalysed by 3-hydroxybutyryl-CoA dehydrogenase: mmgB (COCOR_04185), hbd (COCOR_06806); 3-hydroxyacyl-CoA dehydrogenase / enoyl-CoA hydratase / 3-hydroxybutyryl-CoA epimerase: fadJ1, fadJ.
3-Oxoadipyl-CoA <=> Succinyl-CoA. Succinyl-CoA + Acetyl-CoA <=> CoA + 3-Oxoadipyl-CoA (R00829, EC 2.3.1.16). Catalysed by acetyl-CoA acyltransferase: fadI, fadA2.
3,4-Dihydroxy-L-phenylalanine <=> 4,5-seco-Dopa. 3,4-Dihydroxy-L-phenylalanine + Oxygen <=> 4,5-seco-Dopa (R08836, EC 1.13.11.-). Catalysed by 4,5-DOPA dioxygenase extradiol: ygiD1 (COCOR_06403).
Isopenicillin N <=> Penicillin N (R04147, EC 5.1.1.17). Catalysed by isopenicillin-N epimerase: cefD (COCOR_06250).
D-Glyceraldehyde 3-phosphate + Pyruvate <=> 1-Deoxy-D-xylulose 5-phosphate. Pyruvate + D-Glyceraldehyde 3-phosphate <=> 1-Deoxy-D-xylulose 5-phosphate + CO2 (R05636, EC 2.2.1.7). Catalysed by 1-deoxy-D-xylulose-5-phosphate synthase: dxs (COCOR_04847).
Oxaloacetate <=> L-Aspartate. L-Aspartate + 2-Oxoglutarate <=> Oxaloacetate + L-Glutamate (R00355, EC 2.6.1.1). Catalysed by aspartate aminotransferase: aatB, aatA.
Pyruvate <=> L-Alanine. L-Alanine + 2-Oxoglutarate <=> Pyruvate + L-Glutamate (R00258, EC 2.6.1.2). Catalysed by alanine-synthesizing transaminase: aspC (COCOR_01169).
(6Z,9Z,12Z,15Z,18Z,21Z)-Tetracosahexaenoyl-CoA => (2E,6Z,9Z,12Z,15Z,18Z,21Z)-Tetracosaheptaenoyl-CoA. (6Z,9Z,12Z,15Z,18Z,21Z)-Tetracosahexaenoyl-CoA + Oxygen <=> (2E,6Z,9Z,12Z,15Z,18Z,21Z)-Tetracosaheptaenoyl-CoA + Hydrogen peroxide (R07934, EC 1.3.3.6). Catalysed by acyl-CoA oxidase: mmgC3.
(6Z,9Z,12Z,15Z,18Z)-Tetracosapentaenoyl-CoA => (2E,6Z,9Z,12Z,15Z,18Z)-Tetracosahexaenoyl-CoA. (6Z,9Z,12Z,15Z,18Z)-Tetracosapentaenoyl-CoA + Oxygen <=> (2E,6Z,9Z,12Z,15Z,18Z)-Tetracosahexaenoyl-CoA + Hydrogen peroxide (R07950, EC 1.3.3.6). Catalysed by acyl-CoA oxidase: mmgC3.
Anthraniloyl-CoA <=> 2-Methylquinolin-4-ol. Anthraniloyl-CoA + 2 Malonyl-CoA <=> 2-Methylquinolin-4-ol + 3 CO2 + 3 CoA (R12049, EC 2.3.1.-). Catalysed by acyl carrier protein: acpP (COCOR_02627), COCOR_05852, acpP1 (COCOR_05853), acp (COCOR_07207).
Indoleglycerol phosphate <=> Indole. Indoleglycerol phosphate <=> Indole + D-Glyceraldehyde 3-phosphate (R02340, EC 4.2.1.20). Catalysed by tryptophan synthase alpha chain: trpA; tryptophan synthase beta chain: trpB.
Acetate <=> Acetyl phosphate. ATP + Acetate <=> ADP + Acetyl phosphate (R00315, EC 2.7.2.1). Catalysed by acetate kinase: ackA (COCOR_05153).
Acetate <=> Acetyl-CoA. ATP + Acetate + CoA <=> AMP + Diphosphate + Acetyl-CoA (R00235, EC 6.2.1.1). Catalysed by acetyl-CoA synthetase: ytcI (COCOR_00905), acsA (COCOR_05520), acsA1 (COCOR_06380).
5,10-Methylenetetrahydrofolate <=> 5-Methyltetrahydrofolate. 5-Methyltetrahydrofolate + NAD+ <=> 5,10-Methylenetetrahydrofolate + NADH + H+ (R07168, EC 1.5.1.54). Catalysed by methylenetetrahydrofolate reductase (NADH): metF (COCOR_05004).
L-4-Hydroxyphenylglycine + L-Arginine + L-Serine <=> Nocardicin G. 5 ATP + 3 L-4-Hydroxyphenylglycine + L-Arginine + L-Serine + H2O <=> 5 AMP + 5 Diphosphate + Nocardicin G + L-4-Hydroxyphenylglycyl-L-arginine (R10880). Catalysed by MbtH protein: COCOR_04933.
D-Glyceraldehyde 3-phosphate <=> 3-Phospho-D-glycerate. D-Glyceraldehyde 3-phosphate + NADP+ + H2O <=> 3-Phospho-D-glycerate + NADPH + H+ (R01058, EC 1.2.1.9). Catalysed by glyceraldehyde-3-phosphate dehydrogenase (NADP+): gapN (COCOR_01407).
Thiamin monophosphate <=> Thiamine. Thiamin monophosphate + H2O <=> Thiamine + Orthophosphate (R02135, EC 3.1.3.100). Catalysed by ribosome biogenesis GTPase / thiamine phosphate phosphatase: rsgA2 (COCOR_07316).
2-trans,6-trans-Farnesal <=> Farnesoic acid. 2-trans,6-trans-Farnesal + NAD+ + H2O <=> Farnesoic acid + NADH + H+ (R08146, EC 1.2.1.3). Catalysed by aldehyde dehydrogenase (NAD+): alkH, alkH1, ywdH, dhaS.
Nicotinate <=> 6-Hydroxynicotinate. Nicotinate + H2O + 2 Ferricytochrome <=> 6-Hydroxynicotinate + 2 Ferrocytochrome + 2 H+ (R09473, EC 1.17.2.1). Catalysed by nicotinate dehydrogenase subunit A: iorA2 (COCOR_06361); nicotinate dehydrogenase subunit B: iorB2 (COCOR_06362).
L-Threonine <=> 2-Oxobutanoate. L-Threonine <=> 2-Oxobutanoate + Ammonia (R00996, EC 4.3.1.19). Catalysed by threonine dehydratase: ilvA (COCOR_06399).
7,8-Dihydroneopterin 3'-triphosphate <=> 6-Pyruvoyltetrahydropterin. 7,8-Dihydroneopterin 3'-triphosphate <=> 6-Pyruvoyltetrahydropterin + Triphosphate (R04286, EC 4.2.3.12). Catalysed by 6-pyruvoyltetrahydropterin/6-carboxytetrahydropterin synthase: COCOR_01408, queD.
Lycopene <=> 1-Hydroxy-1,2-dihydrolycopene. Lycopene + H2O <=> 1-Hydroxy-1,2-dihydrolycopene (R07519, EC 4.2.1.131). Catalysed by carotenoid 1,2-hydratase: crtC (COCOR_00783).
Anhydrorhodovibrin <=> Rhodovibrin. Anhydrorhodovibrin + H2O <=> Rhodovibrin (R07522, EC 4.2.1.131). Catalysed by carotenoid 1,2-hydratase: crtC.
(2R)-3-Sulfolactate <=> 3-Sulfopyruvate. (2R)-3-Sulfolactate + NAD+ <=> 3-Sulfopyruvate + NADH + H+ (R07136, EC 1.1.1.37). Catalysed by malate dehydrogenase: mdh.
N-Acetylornithine <=> L-Ornithine. N-Acetylornithine + H2O <=> Acetate + L-Ornithine (R00669, EC 3.5.1.16). Catalysed by acetylornithine deacetylase: argE, argE1.
D-glycero-beta-D-manno-Heptose 7-phosphate <=> D-glycero-beta-D-manno-Heptose 1,7-bisphosphate. ATP + D-glycero-beta-D-manno-Heptose 7-phosphate <=> ADP + D-glycero-beta-D-manno-Heptose 1,7-bisphosphate (R05646, EC 2.7.1.167). Catalysed by D-glycero-beta-D-manno-heptose-7-phosphate kinase: hldE (COCOR_02685).
D-glycero-beta-D-manno-Heptose 1-phosphate <=> ADP-D-glycero-beta-D-manno-heptose. ATP + D-glycero-beta-D-manno-Heptose 1-phosphate <=> Diphosphate + ADP-D-glycero-beta-D-manno-heptose (R05644, EC 2.7.7.70). Catalysed by D-glycero-beta-D-manno-heptose 1-phosphate adenylyltransferase: hldE1 (COCOR_02686).
Propanoyl-CoA <=> Propenoyl-CoA. Electron-transferring flavoprotein + Propanoyl-CoA <=> Reduced electron-transferring flavoprotein + Propenoyl-CoA (R04432, EC 1.3.8.1). Catalysed by butyryl-CoA dehydrogenase: yngJ2.
Propanoyl-CoA <=> Propenoyl-CoA. Propanoyl-CoA + Oxygen <=> Propenoyl-CoA + Hydrogen peroxide (R12356, EC 1.3.3.6). Catalysed by acyl-CoA oxidase: mmgC3.
3-Oxopropanoate <=> Acetyl-CoA. 3-Oxopropanoate + CoA + NAD+ <=> Acetyl-CoA + CO2 + NADH + H+ (R00705, EC 1.2.1.18, 1.2.1.27). Catalysed by malonate-semialdehyde dehydrogenase (acetylating) / methylmalonate-semialdehyde dehydrogenase: mmsA (COCOR_00098).
3-Oxopropanoate <=> Acetyl-CoA. 3-Oxopropanoate + CoA + NADP+ <=> Acetyl-CoA + CO2 + NADPH + H+ (R00706, EC 1.2.1.18). Catalysed by malonate-semialdehyde dehydrogenase (acetylating) / methylmalonate-semialdehyde dehydrogenase: mmsA.
Palmitoyl-CoA <=> 3-Dehydrosphinganine. Palmitoyl-CoA + L-Serine <=> 3-Dehydrosphinganine + CoA + CO2 (R01281, EC 2.3.1.50). Catalysed by serine palmitoyltransferase: bioF1 (COCOR_04255).
N-Acylsphingosine <=> Sphingosine. N-Acylsphingosine + H2O <=> Fatty acid + Sphingosine (R01494, EC 3.5.1.23). Catalysed by neutral ceramidase: COCOR_00528.
Reduced FMN <=> FMN. Reduced FMN + NAD+ <=> FMN + NADH + H+ (R05705, EC 1.5.1.36). Catalysed by flavin reductase (NADH): ycdH (COCOR_03296).
Cyclohexane-1-carboxylate <=> Cyclohexane-1-carbonyl-CoA. Cyclohexane-1-carboxylate + CoA + ATP <=> Cyclohexane-1-carbonyl-CoA + AMP + Diphosphate (R05620, EC 6.2.1.-). Catalysed by cyclohexanecarboxylate-CoA ligase: fadK (COCOR_02061).
L-Arginine <=> N2-Succinyl-L-arginine. Succinyl-CoA + L-Arginine <=> CoA + N2-Succinyl-L-arginine (R00832, EC 2.3.1.109). Catalysed by arginine N-succinyltransferase: astA (COCOR_07046).
N2-Succinyl-L-arginine <=> N2-Succinyl-L-ornithine. N2-Succinyl-L-arginine + 2 H2O <=> N2-Succinyl-L-ornithine + CO2 + 2 Ammonia (R04189, EC 3.5.3.23). Catalysed by succinylarginine dihydrolase: astB (COCOR_00993).
L-Serine <=> Pyruvate. L-Serine <=> Pyruvate + Ammonia (R00220, EC 4.3.1.17, 4.3.1.19). Catalysed by L-serine dehydratase: sdaA (COCOR_06650); threonine dehydratase: ilvA.
3-Aminopropanal <=> beta-Alanine. 3-Aminopropanal + NAD+ + H2O <=> beta-Alanine + NADH + H+ (R00904, EC 1.2.1.3). Catalysed by aldehyde dehydrogenase (NAD+): alkH, alkH1, ywdH, dhaS.
8-Amino-7-(carboxyamino)nonanoate <=> Dethiobiotin. 8-Amino-7-(carboxyamino)nonanoate + ATP <=> Dethiobiotin + ADP + Orthophosphate (R12934, EC 6.3.3.3). Catalysed by dethiobiotin synthetase: bioD.
CDP-3,6-dideoxy-D-glucose <=> CDP-3,6-dideoxy-D-mannose (R04266, EC 5.1.3.10). Catalysed by CDP-paratose 2-epimerase: rfbE (COCOR_01687).
UDP-N-acetyl-alpha-D-glucosamine <=> UDP-N-acetyl-2-amino-2-deoxy-D-glucuronate. UDP-N-acetyl-alpha-D-glucosamine + 2 NAD+ + H2O <=> UDP-N-acetyl-2-amino-2-deoxy-D-glucuronate + 2 NADH + 2 H+ (R00421, EC 1.1.1.136). Catalysed by UDP-N-acetyl-D-glucosamine dehydrogenase: wecC (COCOR_05351).
Decaprenol phosphate + UDP-N-acetyl-D-glucosamine <=> GlcNAc-pyrophosphoryldecaprenol. UDP-N-acetyl-D-glucosamine + Decaprenol phosphate <=> UMP + GlcNAc-pyrophosphoryldecaprenol (R12075, EC 2.7.8.35). Catalysed by UDP-GlcNAc:undecaprenyl-phosphate/decaprenyl-phosphate GlcNAc-1-phosphate transferase: tagO (COCOR_00985).
gamma-Carotene <=> 1'-Hydroxy-gamma-carotene. gamma-Carotene + H2O <=> 1'-Hydroxy-gamma-carotene (R07516, EC 4.2.1.131). Catalysed by carotenoid 1,2-hydratase: crtC.
S-Adenosyl-L-homocysteine <=> L-Homocysteine. S-Adenosyl-L-homocysteine + H2O <=> Adenosine + L-Homocysteine (R00192, EC 3.13.2.1). Catalysed by adenosylhomocysteinase: ahcY (COCOR_06726).
1D-myo-Inositol 3-phosphate <=> myo-Inositol. 1D-myo-Inositol 3-phosphate + H2O <=> myo-Inositol + Orthophosphate (R01187, EC 3.1.3.25). Catalysed by myo-inositol-1(or 4)-monophosphatase: suhB (COCOR_01938).
L-Glutamate <=> L-Glutamyl 5-phosphate. ATP + L-Glutamate <=> ADP + L-Glutamyl 5-phosphate (R00239, EC 2.7.2.11). Catalysed by glutamate 5-kinase: proB (COCOR_01247).
Sulfate <=> Adenylyl sulfate. ATP + Sulfate <=> Diphosphate + Adenylyl sulfate (R00529, EC 2.7.7.4). Catalysed by sulfate adenylyltransferase subunit 1: cysN (COCOR_04628); sulfate adenylyltransferase subunit 2: cysD (COCOR_04629).
Adenylyl sulfate <=> 3'-Phosphoadenylyl sulfate. ATP + Adenylyl sulfate <=> ADP + 3'-Phosphoadenylyl sulfate (R00509, EC 2.7.1.25). Catalysed by adenylylsulfate kinase: cysC1 (COCOR_03886), cysC (COCOR_04627).
2-Oxo-2,3-dihydrofuran-5-acetate <=> 3-Oxoadipate. 2-Oxo-2,3-dihydrofuran-5-acetate + H2O <=> 3-Oxoadipate (R02991, EC 3.1.1.24). Catalysed by 3-oxoadipate enol-lactonase: rutD (COCOR_00168), rutD1 (COCOR_01416), catD (COCOR_03945).
2,5-Dioxopentanoate <=> 2-Oxoglutarate. 2,5-Dioxopentanoate + NADP+ + H2O <=> 2-Oxoglutarate + NADPH + H+ (R00264, EC 1.2.1.3). Catalysed by aldehyde dehydrogenase (NAD+): alkH, alkH1, ywdH, dhaS.
beta-Carotene <=> Echinenone. beta-Carotene + 2 Reduced acceptor + 2 Oxygen <=> Echinenone + 2 Acceptor + 3 H2O (R05345, EC 1.14.99.63). Catalysed by beta-carotene/zeaxanthin 4-ketolase: crtW (COCOR_06583).
Echinenone <=> Canthaxanthin. Echinenone + 2 Reduced acceptor + 2 Oxygen <=> Canthaxanthin + 2 Acceptor + 3 H2O (R07563, EC 1.14.99.63). Catalysed by beta-carotene/zeaxanthin 4-ketolase: crtW.
Chorismate <=> Prephenate (R01715, EC 5.4.99.5). Catalysed by chorismate mutase / prephenate dehydratase: pheA (COCOR_02969).
Prephenate <=> Phenylpyruvate. Prephenate <=> Phenylpyruvate + H2O + CO2 (R01373, EC 4.2.1.51). Catalysed by prephenate dehydratase: pheA1 (COCOR_02968); chorismate mutase / prephenate dehydratase: pheA.
Phenylpyruvate <=> L-Phenylalanine. L-Phenylalanine + 2-Oxoglutarate <=> Phenylpyruvate + L-Glutamate (R00694, EC 2.6.1.1, 2.6.1.9). Catalysed by aspartate aminotransferase: aatB, aatA; histidinol-phosphate aminotransferase: hisC, hisC1.
Succinate semialdehyde <=> Succinate. Succinate semialdehyde + NAD+ + H2O <=> Succinate + NADH + H+ (R00713, EC 1.2.1.16). Catalysed by succinate-semialdehyde dehydrogenase / glutarate-semialdehyde dehydrogenase: gabD1.
Succinate semialdehyde <=> Succinate. Succinate semialdehyde + NADP+ + H2O <=> Succinate + NADPH + H+ (R00714, EC 1.2.1.16, 1.2.1.79). Catalysed by succinate-semialdehyde dehydrogenase / glutarate-semialdehyde dehydrogenase: gabD1.
alpha-D-Glucose 6-phosphate <=> D-Glucose 1-phosphate. D-Glucose 1-phosphate <=> alpha-D-Glucose 6-phosphate (R00959, EC 5.4.2.2). Catalysed by phosphoglucomutase: pgm; phosphomannomutase / phosphoglucomutase: algC.
Benzyl alcohol <=> Benzaldehyde. Benzyl alcohol + NAD+ <=> Benzaldehyde + NADH + H+ (R01763, EC 1.1.1.90). Catalysed by aryl-alcohol dehydrogenase: xylB.
L-Ornithine <=> D-Ornithine (R00672, EC 5.1.1.10). Catalysed by amino-acid racemase: ygeA.
L-Arogenate <=> L-Phenylalanine. L-Arogenate <=> L-Phenylalanine + H2O + CO2 (R00691, EC 4.2.1.51). Catalysed by prephenate dehydratase: pheA1; chorismate mutase / prephenate dehydratase: pheA.
Nitrite <=> Ammonia. Ammonia + 2 H2O + 6 Ferricytochrome c <=> Nitrite + 6 Ferrocytochrome c + 6 H+ (R05712, EC 1.7.2.2). Catalysed by nitrite reductase (cytochrome c-552): nrfA (COCOR_07372); cytochrome c nitrite reductase small subunit: nrfH (COCOR_07373).
UDP-N-acetyl-alpha-D-glucosamine <=> UDP-N-acetyl-D-mannosamine (R00420, EC 5.1.3.14). Catalysed by UDP-N-acetylglucosamine 2-epimerase (non-hydrolysing): mnaA (COCOR_01040).
Hexadecanoic acid <=> Palmitoyl-CoA. ATP + Hexadecanoic acid + CoA <=> AMP + Palmitoyl-CoA + Diphosphate (R01280, EC 6.2.1.3). Catalysed by long-chain-fatty-acid---CoA ligase: lcfB (COCOR_01538), lcfB1 (COCOR_03100), fadD5 (COCOR_04525), fadD2 (COCOR_05103), fadD1 (COCOR_05270).
Ubiquinone + NADH + H+ => Ubiquinol + NAD+. Ubiquinone + NADH + H+ + 4 H+ <=> Ubiquinol + NAD+ + 4 H+ (R11945, EC 7.1.1.2). Catalysed by NADH-quinone oxidoreductase subunit A: nuoA (COCOR_05304); NADH-quinone oxidoreductase subunit B: nuoB (COCOR_05305); NADH-quinone oxidoreductase subunit C: nuoC (COCOR_05309); NADH-quinone oxidoreductase subunit D: nuoD (COCOR_05310); NADH-quinone oxidoreductase subunit E: nuoE (COCOR_01025); NADH-quinone oxidoreductase subunit F: nuoF2 (COCOR_01024); NADH-quinone oxidoreductase subunit G: nuoG (COCOR_05311); NADH-quinone oxidoreductase subunit H: nuoH (COCOR_05312); NADH-quinone oxidoreductase subunit I: nuoI (COCOR_05313); NADH-quinone oxidoreductase subunit J: ndhG (COCOR_01023); NADH-quinone oxidoreductase subunit K: nuoK (COCOR_01022); NADH-quinone oxidoreductase subunit L: nuoL (COCOR_01021); NADH-quinone oxidoreductase subunit M: nqo13 (COCOR_01020); NADH-quinone oxidoreductase subunit N: nuoN (COCOR_01019).
D-Ribose 5-phosphate <=> 5-Phospho-alpha-D-ribose 1-diphosphate. ATP + D-Ribose 5-phosphate <=> AMP + 5-Phospho-alpha-D-ribose 1-diphosphate (R01049, EC 2.7.6.1). Catalysed by ribose-phosphate pyrophosphokinase: prs1 (COCOR_00249), prs (COCOR_02414).
Plastoquinol + Oxidized plastocyanin => Plastoquinone + Reduced plastocyanin. Plastoquinol + 2 Oxidized plastocyanin + 2 H+ <=> Plastoquinone + 2 Reduced plastocyanin + 4 H+ (R03817, EC 7.1.1.6). Catalysed by cytochrome b6-f complex iron-sulfur subunit: COCOR_07146.
2-Oxoadipate <=> Glutaryl-CoA. 2-Oxoadipate + CoA + NAD+ <=> Glutaryl-CoA + CO2 + NADH + H+ (R01933, EC 1.2.1.-). Catalysed by dihydrolipoyl dehydrogenase: lpdA; 2-oxoglutarate dehydrogenase E2 component (dihydrolipoamide succinyltransferase): sucB.
Presqualene diphosphate <=> 4,4'-Diapophytoene. Presqualene diphosphate <=> 4,4'-Diapophytoene + Diphosphate (R09793, EC 2.5.1.96). Catalysed by 4,4'-diapophytoene synthase: crtB1.
Malonyl-[acyl-carrier protein] + Hexadecanoyl-[acp] <=> 3-Oxostearoyl-[acp]. Hexadecanoyl-[acp] + Malonyl-[acyl-carrier protein] <=> 3-Oxostearoyl-[acp] + Acyl-carrier protein + CO2 (R07762, EC 2.3.1.179, 2.3.1.41). Catalysed by 3-oxoacyl-[acyl-carrier-protein] synthase I: fabF2; 3-oxoacyl-[acyl-carrier-protein] synthase II: fabF1, fabF, fabB, nodE.
3-Oxostearoyl-[acp] <=> (3R)-3-Hydroxyoctadecanoyl-[acyl-carrier protein]. 3-Oxostearoyl-[acp] + NADPH + H+ <=> (3R)-3-Hydroxyoctadecanoyl-[acyl-carrier protein] + NADP+ (R07763, EC 1.1.1.100). Catalysed by 3-oxoacyl-[acyl-carrier protein] reductase: ykvO, ywfH, fabG4, fabG, gdhII, fabG7, fabG8, fabG3, ygfF.
(3R)-3-Hydroxyoctadecanoyl-[acyl-carrier protein] <=> (2E)-Octadecenoyl-[acp]. (3R)-3-Hydroxyoctadecanoyl-[acyl-carrier protein] <=> (2E)-Octadecenoyl-[acp] + H2O (R07764, EC 2.3.1.-, 4.2.1.-). Catalysed by 3-hydroxyacyl-[acyl-carrier-protein] dehydratase: fabZ.
Octanoic acid <=> [Lipoyl-carrier protein E2]-N6-octanoyl-L-lysine. ATP + Octanoic acid + Lipoyl-carrier protein E2 <=> [Lipoyl-carrier protein E2]-N6-octanoyl-L-lysine + AMP + Diphosphate (R12429, EC 6.3.1.20). Catalysed by lipoate---protein ligase: lplA (COCOR_05276).
Retinol <=> Retinal. Retinol + NAD+ <=> Retinal + NADH + H+ (R02124, EC 1.1.1.1). Catalysed by S-(hydroxymethyl)glutathione dehydrogenase / alcohol dehydrogenase: adh1 (COCOR_03877); alcohol dehydrogenase, propanol-preferring: adh3 (COCOR_00427).
Zeaxanthin <=> Adonixanthin. Zeaxanthin + 2 Reduced acceptor + 2 Oxygen <=> Adonixanthin + 2 Acceptor + 3 H2O (R07571, EC 1.14.99.64). Catalysed by beta-carotene/zeaxanthin 4-ketolase: crtW.
Adonixanthin <=> Astaxanthin. Adonixanthin + 2 Reduced acceptor + 2 Oxygen <=> Astaxanthin + 2 Acceptor + 3 H2O (R07573, EC 1.14.99.64). Catalysed by beta-carotene/zeaxanthin 4-ketolase: crtW.
CoA <=> Acyl-carrier protein. CoA + Apo-[acyl-carrier protein] <=> Adenosine 3',5'-bisphosphate + Acyl-carrier protein (R01625, EC 2.7.8.7, 2.7.8.-). Catalysed by holo-[acyl-carrier protein] synthase: acpS (COCOR_03550), COCOR_05095; 4'-phosphopantetheinyl transferase: hetI (COCOR_04632).
Acyl-carrier protein <=> Pantetheine 4'-phosphate. Acyl-carrier protein + H2O <=> Pantetheine 4'-phosphate + Apo-[acyl-carrier protein] (R01623, EC 3.1.4.14). Catalysed by [acyl-carrier-protein] phosphodiesterase: COCOR_06631.
Pantetheine 4'-phosphate <=> Dephospho-CoA. Dephospho-CoA + H2O <=> Pantetheine 4'-phosphate + AMP (R03036, EC 3.6.1.9). Catalysed by nucleoside triphosphate diphosphatase: mazG (COCOR_02654).
Acetoacetyl-CoA <=> Acetoacetate. Succinyl-CoA + Acetoacetate <=> Succinate + Acetoacetyl-CoA (R00410, EC 2.8.3.5). Catalysed by 3-oxoacid CoA-transferase subunit A: scoA (COCOR_04193); 3-oxoacid CoA-transferase subunit B: scoB (COCOR_04194).
Acetoacetyl-CoA <=> (S)-3-Hydroxybutanoyl-CoA. (S)-3-Hydroxybutanoyl-CoA + NADP+ <=> Acetoacetyl-CoA + NADPH + H+ (R01976, EC 1.1.1.157). Catalysed by 3-hydroxybutyryl-CoA dehydrogenase: mmgB, hbd.
(S)-3-Hydroxybutanoyl-CoA <=> (R)-3-Hydroxybutanoyl-CoA (R03276, EC 5.1.2.3). Catalysed by 3-hydroxyacyl-CoA dehydrogenase / enoyl-CoA hydratase / 3-hydroxybutyryl-CoA epimerase: fadJ1, fadJ.
Propanoyl-CoA <=> 2-Methylacetoacetyl-CoA. Propanoyl-CoA + Acetyl-CoA <=> CoA + 2-Methylacetoacetyl-CoA (R00927, EC 2.3.1.16). Catalysed by acetyl-CoA acyltransferase: fadI, fadA2.
Fumarate <=> L-Aspartate. L-Aspartate <=> Fumarate + Ammonia (R00490, EC 4.3.1.1). Catalysed by aspartate ammonia-lyase: aspA (COCOR_01783).
L-Glutamate <=> L-Glutamine. L-Glutamine + H2O <=> L-Glutamate + Ammonia (R00256, EC 3.5.1.2, 6.3.5.5). Catalysed by glutaminase: glsA2 (COCOR_03648), glsA (COCOR_04053); carbamoyl-phosphate synthase large subunit: carB; carbamoyl-phosphate synthase small subunit: carA.
L-Glutamate <=> D-Glutamate (R00260, EC 5.1.1.3). Catalysed by glutamate racemase: murI (COCOR_06244).
2-Oxoglutarate <=> L-Glutamate. 2 L-Glutamate + NADP+ <=> L-Glutamine + 2-Oxoglutarate + NADPH + H+ (R00114, EC 1.4.1.13). Catalysed by glutamate synthase (NADPH) large chain: gltB1; glutamate synthase (NADPH) small chain: gltB.
L-Glutamate <=> (S)-1-Pyrroline-5-carboxylate. (S)-1-Pyrroline-5-carboxylate + NAD+ + 2 H2O <=> L-Glutamate + NADH + H+ (R00707, EC 1.2.1.88). Catalysed by 1-pyrroline-5-carboxylate dehydrogenase: pruA.
2-Oxoglutarate <=> L-Glutamate. L-Glutamate + NAD+ + H2O <=> 2-Oxoglutarate + Ammonia + NADH + H+ (R00243, EC 1.4.1.3). Catalysed by glutamate dehydrogenase (NAD(P)+): gdhA1, gdhA.
(4R)-4-Hydroxy-2-oxoglutarate <=> L-erythro-4-Hydroxyglutamate. L-erythro-4-Hydroxyglutamate + 2-Oxoglutarate <=> (4R)-4-Hydroxy-2-oxoglutarate + L-Glutamate (R05052, EC 2.6.1.1). Catalysed by aspartate aminotransferase: aatB, aatA.
